Pathway: One carbon pool by folate - Helicobacter pylori UM298
KEGG pathway hem00670
Organism: Helicobacter pylori UM298 (Prokaryotes > Bacteria > Campylobacterota > Helicobacter)
The steps and any description are KEGG's general ones. This genome's genes are matched to them by orthology.
Class: Metabolism > Metabolism of cofactors and vitamins

## C1-unit interconversion, prokaryotes (module M00140, partly present)
Step 1: Tetrahydrofolate <=> 5,10-Methylenetetrahydrofolate. 5,10-Methylenetetrahydrofolate + Glycine + H2O <=> Tetrahydrofolate + L-Serine (R00945, EC 2.1.2.1). Catalysed by glycine hydroxymethyltransferase: glyA (K748_03190).
Step 2: 5,10-Methylenetetrahydrofolate <=> 5,10-Methenyltetrahydrofolate. 5,10-Methylenetetrahydrofolate + NADP+ <=> 5,10-Methenyltetrahydrofolate + NADPH (R01220, EC 1.5.1.5). Catalysed by methylenetetrahydrofolate dehydrogenase (NADP+) / methenyltetrahydrofolate cyclohydrolase: K748_00090.
Step 3: 5,10-Methenyltetrahydrofolate <=> 10-Formyltetrahydrofolate. 5,10-Methenyltetrahydrofolate + H2O <=> 10-Formyltetrahydrofolate + H+ (R01655, EC 3.5.4.9). Catalysed by methylenetetrahydrofolate dehydrogenase (NADP+) / methenyltetrahydrofolate cyclohydrolase: K748_00090.
Step 4: 10-Formyltetrahydrofolate <=> Tetrahydrofolate. Reaction R00943. No gene is listed for this step.

## Further reactions
* L-Methionine => S-Adenosyl-L-methionine. Orthophosphate + Diphosphate + S-Adenosyl-L-methionine <=> ATP + L-Methionine + H2O (R00177, EC 2.5.1.6). Catalysed by S-adenosylmethionine synthetase: K748_03120.
* 5,10-Methylenetetrahydrofolate <=> Tetrahydrofolate. 5,10-Methylenetetrahydrofolate + dUMP + NADPH + H+ <=> Tetrahydrofolate + dTMP + NADP+ (R06613, EC 2.1.1.148). Catalysed by thymidylate synthase (FAD): K748_04680.
* 10-Formyltetrahydrofolate => Tetrahydrofolate. 10-Formyltetrahydrofolate + H2O <=> Formate + Tetrahydrofolate (R00944, EC 3.5.1.10). Catalysed by formyltetrahydrofolate deformylase: K748_05195.
